Reactions with no subsystem in Bacillus megaterium (strain DSM 319) (part 5 of 7)
Subsystem of Path2Models BMID000000141574, a genome-scale metabolic model of Bacillus megaterium (strain DSM 319). It holds 881 reactions and 720 genes.

503. 2-Acetolactate pyruvate-lyase (carboxylating) (MNXR56370_i), EC 2.2.1.6
   pyruvate + 2-Hydroxyethyl-ThPP ⇌ H(+) + 2-acetyllactate + Thiamine diphosphate  (intracellular)
   Genes: BMD_0790 or BMD_0954 or BMD_1683 or BMD_4685 or BMD_4686

504. MNXR63289_i
   H(+) + 2-acetyllactate + an oxidized electron acceptor ⇌ CO(2) + butane-2,3-dione + AH2  (intracellular)

505. MNXR62231_i
   2-Hydroxymuconate semialdehyde + CO(2) ⇌ H(+) + H(+) + 2-hydroxy-5-carboxymuconate-6-semialdehyde  (intracellular)

506. MNXR21085_i
   H(+) + 2-hydroxy-5-carboxymuconate-6-semialdehyde ⇌ 3,4-dihydroxybenzoate + dioxygen  (intracellular)

507. MNXR19333_i, EC 1.13.12.16
   nitroethane + dioxygen ⇌ nitrite + acetaldehyde + MNXM9214_i  (intracellular)
   Genes: MetaCyc_GIVX_306_MONOMER or MetaCyc_GIVX_3924_MONOMER

508. MNXR1047_i, EC 1.11.1.6
   2 H2O + acetaldehyde ⇌ hydrogen peroxide + ethanol  (intracellular)
   Genes: MetaCyc_GIVX_3040_MONOMER or MetaCyc_GIVX_3213_MONOMER or MetaCyc_GIVX_3215_MONOMER or MetaCyc_GIVX_5226_MONOMER

509. MNXR23435_i, EC 3.1.3.1
   ethanol + phosphate ⇌ ethyl phosphate(2-) + H2O  (intracellular)
   Genes: MetaCyc_GIVX_1205_MONOMER or MetaCyc_GIVX_1496_MONOMER or MetaCyc_GIVX_2997_MONOMER or MetaCyc_GIVX_5082_MONOMER

510. pyruvate carboxy-lyase (acetaldehyde-forming) (MNXR4550_i), EC 4.1.1.1, 4.1.1.7, 4.1.1.72, 4.1.1.74, 4.1.1.82
   H(+) + pyruvate ⇌ CO(2) + acetaldehyde  (intracellular)
   Genes: MetaCyc_GIVX_1915_MONOMER

511. MNXR55224_i, EC 2.5.1.74
   H(+) + 1,4-dihydroxy-2-naphthoate + all-trans-Octaprenyl diphosphate ⇌ diphosphate(3-) + CO(2) + 2-demethylmenaquinol-8  (intracellular)
   Genes: MetaCyc_GIVX_2219_MONOMER

512. MNXR710_i, EC 2.1.1.163
   H(+) + S-adenosyl-L-homocysteine + menaquinol-8 ⇌ S-adenosyl-L-methionine + 2-demethylmenaquinol-8  (intracellular)
   Genes: MetaCyc_GIVX_2248_MONOMER or MetaCyc_GIVX_3681_MONOMER

513. MNXR57541_i, EC 2.1.1.221
   H(+) + S-adenosyl-L-homocysteine + N1-methylguanine9 in tRNA ⇌ guanine9 in tRNA + S-adenosyl-L-methionine  (intracellular)
   Genes: MetaCyc_GIVX_4197_MONOMER

514. MNXR57540_i, EC 2.1.1.228
   H(+) + S-adenosyl-L-homocysteine + N1-methylguanine37 in tRNA ⇌ guanine37 in tRNA + S-adenosyl-L-methionine  (intracellular)
   Genes: MetaCyc_GIVX_4197_MONOMER

515. MNXR64212_i, EC 2.1.1.35
   H(+) + S-adenosyl-L-homocysteine + a tRNA containing 5-methyluridine54 ⇌ S-adenosyl-L-methionine + a tRNA uridine54  (intracellular)
   Genes: MetaCyc_GIVX_4188_MONOMER

516. MNXR23702_i, EC 2.1.1.163
   H(+) + menaquinol-9 + S-adenosyl-L-homocysteine ⇌ S-adenosyl-L-methionine + demethylmenaquinol-9  (intracellular)
   Genes: MetaCyc_GIVX_2248_MONOMER or MetaCyc_GIVX_3681_MONOMER

517. MNXR23690_i, EC 2.1.1.163
   H(+) + menaquinone-7 + S-adenosyl-L-homocysteine ⇌ demethylmenaquinone-7 + S-adenosyl-L-methionine  (intracellular)
   Genes: MetaCyc_GIVX_2248_MONOMER or MetaCyc_GIVX_3681_MONOMER

518. MNXR49698_i, EC 2.1.1.-
   S-adenosyl-L-homocysteine + a methylated methyl acceptor ⇌ S-adenosyl-L-methionine + a demethylated methyl acceptor  (intracellular)

519. MNXR1632_i, EC 2.1.1.64
   H(+) + S-adenosyl-L-homocysteine + ubiquinol-8 ⇌ S-adenosyl-L-methionine + 3-demethylubiquinol-8  (intracellular)
   Genes: MetaCyc_GIVX_2477_MONOMER

520. MNXR19339_i, EC 2.1.1.100
   S-adenosyl-L-homocysteine + a protein c-terminal s-farnesyl-l-cysteine methyl ester ⇌ S-adenosyl-L-methionine + a protein c-terminal S-farnesyl-L-cysteine  (intracellular)
   Genes: MetaCyc_GIVX_1439_MONOMER

521. S-adenosyl-L-methionine:tRNA 5-methylaminomethyl-2-thiouridine methyltransferase (MNXR59168_i), EC 2.1.1.61
   H(+) + S-adenosyl-L-homocysteine + tRNA containing 5-methylaminomethyl-2-thiouridylate ⇌ S-adenosyl-L-methionine + a tRNA containing 5-aminomethyl-2-thiouridine  (intracellular)
   Genes: MetaCyc_GIVX_4604_MONOMER

522. MNXR62389_i, EC 2.1.1.197
   S-adenosyl-L-homocysteine + malonyl-CoA methyl ester ⇌ S-adenosyl-L-methionine + malonyl-CoA  (intracellular)

523. MNXR62047_i, EC 2.3.1.74
   3 H(+) + 4-coumaroyl-CoA + 3 malonyl-CoA ⇌ 4 CoA + 2',4,4',6'-tetrahydroxychalcone + 3 CO(2)  (intracellular)
   Genes: MetaCyc_GIVX_1438_MONOMER

524. R03758 (MNXR731_i), EC 1.1.1.103
   2 H(+) + L-2-amino-3-oxobutanoate ⇌ ammonioacetone + CO(2)  (intracellular)

525. MNXR63219_i
   H(+) + a 2(R)-hydroperoxy fatty acid ⇌ CO(2) + H2O + fatty aldehyde  (intracellular)

526. 2-oxo-acid carboxy-lyase (aldehyde-forming) (MNXR14641_i), EC 4.1.1.1
   H(+) + a 2-oxocarboxylate ⇌ CO(2) + aldehyde  (intracellular)
   Genes: MetaCyc_GIVX_1915_MONOMER

527. 3-methyl-2-oxobutanoate:NAD+ oxidoreductase (CoA-mehtylpropanoylating) (MNXR3956_i), EC 1.2.1.25
   CoA + 3-methyl-2-oxobutanoate + NAD(+) ⇌ NADH(2-) + CO(2) + isobutyryl-CoA  (intracellular)
   Genes: MetaCyc_GIVX_4424_MONOMER

528. (S)-3-methyl-2-oxopentanoate:NAD+ 2-oxidoreductase (CoA-methylbutanoylating) (MNXR32040_i), EC 1.2.1.-, 1.2.1.25
   CoA + (S)-3-methyl-2-oxovalerate + NAD(+) ⇌ NADH(2-) + CO(2) + 2-methylbutanoyl-CoA  (intracellular)
   Genes: MetaCyc_GIVX_1329_MONOMER

529. MNXR37931_i
   a cis-Δ3-decenoyl-[acp] + a malonyl-[acp] ⇌ a 3-oxo-cis-Δ5-dodecenoyl-[acp] + CO(2) + holo-[acyl-carrier protein]  (intracellular)

530. MNXR37887_i, EC 3.1.2.14
   H2O + a palmitoyl-[acp] ⇌ H(+) + palmitate + holo-[acyl-carrier protein]  (intracellular)

531. MNXR36778_i, EC 2.3.1.179
   a 3-oxo-cis-vaccenoyl-[acp] + CO(2) + holo-[acyl-carrier protein] ⇌ a palmitoleoyl-[acp] + a malonyl-[acp]  (intracellular)

532. MNXR62388_i, EC 2.3.1.180
   a 3-oxo-glutaryl-[acp] methyl ester + CoA + CO(2) ⇌ a malonyl-[acp] + malonyl-CoA methyl ester  (intracellular)

533. MNXR20389_i, EC 1.4.4.2
   glycine + a [glycine-cleavage complex H protein] N6-lipoyl-L-lysine ⇌ a [glycine-cleavage complex H protein] N6-aminomethyldihydrolipoyl-L-lysine + CO(2)  (intracellular)
   Genes: MetaCyc_GIVX_4469_MONOMER or MetaCyc_GIVX_4470_MONOMER

534. MNXR20390_i, EC 2.1.2.10
   a [glycine-cleavage complex H protein] N6-aminomethyldihydrolipoyl-L-lysine + (6S)-5,6,7,8-tetrahydrofolate ⇌ a [glycine-cleavage complex H protein] N6-dihydrolipoyl-L-lysine + NH4(+) + (6R)-5,10-methylenetetrahydrofolate  (intracellular)
   Genes: MetaCyc_GIVX_4471_MONOMER

535. MNXR23378_i, EC 1.8.1.4
   H(+) + NADH(2-) + a [glycine-cleavage complex H protein] N6-lipoyl-L-lysine ⇌ a [glycine-cleavage complex H protein] N6-dihydrolipoyl-L-lysine + NAD(+)  (intracellular)

536. acyl-[acyl-carrier-protein]:NAD+ oxidoreductase (MNXR56671_i), EC 1.3.1.9
   H(+) + NADH(2-) + a trans-2-enoyl-[acyl-carrier protein] ⇌ NAD(+) + acyl-[acyl-carrier protein]  (intracellular)
   Genes: MetaCyc_GIVX_3353_MONOMER

537. RXN-13835
   acyl-[acyl-carrier protein] + a reduced flavodoxin + dioxygen ⇌ a 7-hydroxy-long-chain acyl-[acp]: + an oxidized flavodoxin + H2O  (intracellular)

538. RXN-13991
   a 7,8-dihydroxy-long-chain acyl-[acp]: + dioxygen + a reduced flavodoxin ⇌ 7-oxoheptanoyl-[acyl-carrier-protein]: + an n-alkanal + 2 H2O + an oxidized flavodoxin  (intracellular)

539. RXN-13834
   acyl-[acyl-carrier protein] + 2 a reduced flavodoxin + 3 dioxygen ⇌ a pimelyl-[acp] + an n-alkanal + 2 an oxidized flavodoxin + 3 H2O + H(+)  (intracellular)

540. RXN-13836
   a 7-hydroxy-long-chain acyl-[acp]: + a reduced flavodoxin + dioxygen ⇌ a 7,8-dihydroxy-long-chain acyl-[acp]: + an oxidized flavodoxin + H2O  (intracellular)

541. MNXR23950_i, EC 1.3.1.9
   H(+) + NADH(2-) + a trans oct-2-enoyl-[acp] ⇌ an octanoyl-[acp] + NAD(+)  (intracellular)

542. MNXR61443_i, EC 1.1.1.178
   H(+) + NADH(2-) + 2-methylacetoacetyl-CoA(4-) ⇌ 2-methyl-3-hydroxybutyryl-CoA + NAD(+)  (intracellular)
   Genes: MetaCyc_GIVX_2325_MONOMER

543. MNXR64201_i, EC 4.2.1.17
   H2O + 2-methylbut-2-enoyl-CoA ⇌ 2-methyl-3-hydroxybutyryl-CoA  (intracellular)
   Genes: MetaCyc_GIVX_4992_MONOMER or MetaCyc_GIVX_575_MONOMER or MetaCyc_GIVX_613_MONOMER or MetaCyc_GIVX_2320_MONOMER or MetaCyc_GIVX_2326_MONOMER or MetaCyc_GIVX_4280_MONOMER

544. Dihydrolipoamide:NAD+ oxidoreductase (MNXR55548_i), EC 1.8.1.4
   H(+) + NADH(2-) + lipoamide ⇌ (R)-dihydrolipoamide + NAD(+)  (intracellular)
   Genes: MetaCyc_GIVX_1329_MONOMER or MetaCyc_GIVX_1875_MONOMER or MetaCyc_GIVX_4426_MONOMER

545. MNXR61473_i, EC 1.8.1.4
   H(+) + NADH(2-) + a [lipoyl-carrier protein] N6-lipoyl-L-lysine ⇌ a [lipoyl-carrier protein] N6-dihydrolipoyl-L-lysine + NAD(+)  (intracellular)
   Genes: MetaCyc_GIVX_1329_MONOMER or MetaCyc_GIVX_1875_MONOMER or MetaCyc_GIVX_4426_MONOMER

546. MNXR22917_i, EC 1.8.1.4
   H(+) + NADH(2-) + a [2-oxoglutarate dehydrogenase E2 protein] N6-lipoyl-L-lysine ⇌ a [2-oxoglutarate dehydrogenase E2 protein] N6-dihydrolipoyl-L-lysine + NAD(+)  (intracellular)

547. MNXR4977_i, EC 1.1.1.58
   H(+) + NADH(2-) + D-tagaturonate ⇌ D-altronate + NAD(+)  (intracellular)

548. MNXR37188_i, EC 1.1.1.57
   H(+) + NADH(2-) + keto-D-fructuronate ⇌ D-mannonate + NAD(+)  (intracellular)

549. MNXR22908_i, EC 1.1.1.1
   H(+) + NADH(2-) + 2-methylbutanal ⇌ 2-methylbutan-1-ol + NAD(+)  (intracellular)
   Genes: MetaCyc_GIVX_3630_MONOMER or MetaCyc_GIVX_398_MONOMER or MetaCyc_GIVX_405_MONOMER or MetaCyc_GIVX_2345_MONOMER or MetaCyc_GIVX_2750_MONOMER or MetaCyc_GIVX_2841_MONOMER or MetaCyc_GIVX_4931_MONOMER or MetaCyc_GIVX_5094_MONOMER

550. MNXR62331_i, EC 1.2.1.27
   H(+) + NADH(2-) + bicarbonate + propanoyl-CoA ⇌ CoA + H2O + NAD(+) + (S)-methylmalonate semialdehyde  (intracellular)

551. RXN-14056
   (R)-methylmalonate-semialdehyde ⇌ (S)-methylmalonate semialdehyde  (intracellular)

552. MNXR21032_i, EC 1.1.1.1
   H(+) + NADH(2-) + (5-hydroxyindol-3-yl)acetaldehyde ⇌ NAD(+) + 5-hydroxytryptophol  (intracellular)
   Genes: MetaCyc_GIVX_3630_MONOMER or MetaCyc_GIVX_398_MONOMER or MetaCyc_GIVX_405_MONOMER or MetaCyc_GIVX_2345_MONOMER or MetaCyc_GIVX_2750_MONOMER or MetaCyc_GIVX_2841_MONOMER or MetaCyc_GIVX_4931_MONOMER or MetaCyc_GIVX_5094_MONOMER

553. MNXR62210_i, EC 2.4.1.17
   H(+) + 5-hydroxytryptophol glucuronide + UDP ⇌ 5-hydroxytryptophol + UDP-alpha-D-glucuronate(3-)  (intracellular)
   Genes: MetaCyc_GIVX_3136_MONOMER

554. MNXR62183_i, EC 2.4.1.17
   UDP + triiodothyroacetate ester glucuronide ⇌ 3,3',5-triiodothyroacetate + UDP-alpha-D-glucuronate(3-)  (intracellular)
   Genes: MetaCyc_GIVX_3136_MONOMER

555. MNXR62184_i, EC 2.4.1.17
   H(+) + UDP + triiodothyroacetate ether glucuronide ⇌ 3,3',5-triiodothyroacetate + UDP-alpha-D-glucuronate(3-)  (intracellular)
   Genes: MetaCyc_GIVX_3136_MONOMER

556. MNXR64214_i, EC 2.4.1.17
   UDP + a glucuronosylated glucuronoside acceptor ⇌ a non-glucuronosylated glucuronoside acceptor + UDP-alpha-D-glucuronate(3-)  (intracellular)
   Genes: MetaCyc_GIVX_3136_MONOMER

557. MNXR62177_i, EC 2.4.1.17
   H(+) + UDP + L-thyroxine phenolic β-D-glucuronide ⇌ thyroxine + UDP-alpha-D-glucuronate(3-)  (intracellular)
   Genes: MetaCyc_GIVX_3136_MONOMER

558. MNXR62179_i, EC 2.4.1.17
   H(+) + UDP + L-thyroxine acyl β-D-glucuronide ⇌ thyroxine + UDP-alpha-D-glucuronate(3-)  (intracellular)
   Genes: MetaCyc_GIVX_3136_MONOMER

559. MNXR62277_i, EC 2.4.1.17
   H(+) + UDP + N-acetyl-serotonin glucuronide ⇌ N-acetylserotonin + UDP-alpha-D-glucuronate(3-)  (intracellular)
   Genes: MetaCyc_GIVX_3136_MONOMER

560. MNXR21195_i, EC 1.14.14.1
   H2O + an oxidized flavoprotein + formaldehyde + N-acetylserotonin ⇌ melatonin + a reduced flavoprotein + dioxygen  (intracellular)
   Genes: MetaCyc_GIVX_599_MONOMER or MetaCyc_GIVX_795_MONOMER or MetaCyc_GIVX_1545_MONOMER or MetaCyc_GIVX_1868_MONOMER or MetaCyc_GIVX_2169_MONOMER or MetaCyc_GIVX_2633_MONOMER or MetaCyc_GIVX_2653_MONOMER or MetaCyc_GIVX_2807_MONOMER or MetaCyc_GIVX_3057_MONOMER or MetaCyc_GIVX_3331_MONOMER

561. MNXR23379_i, EC 1.14.14.1
   hydroxyacetone + H2O + an oxidized flavoprotein ⇌ a reduced flavoprotein + acetone + dioxygen  (intracellular)
   Genes: MetaCyc_GIVX_599_MONOMER or MetaCyc_GIVX_795_MONOMER or MetaCyc_GIVX_1545_MONOMER or MetaCyc_GIVX_1868_MONOMER or MetaCyc_GIVX_2169_MONOMER or MetaCyc_GIVX_2633_MONOMER or MetaCyc_GIVX_2653_MONOMER or MetaCyc_GIVX_2807_MONOMER or MetaCyc_GIVX_3057_MONOMER or MetaCyc_GIVX_3331_MONOMER

562. MNXR64127_i, EC 1.14.14.1
   N'-hydroxymethyl-norcotinine + H2O + an oxidized flavoprotein ⇌ a reduced flavoprotein + dioxygen + (-)-cotinine  (intracellular)
   Genes: MetaCyc_GIVX_599_MONOMER or MetaCyc_GIVX_795_MONOMER or MetaCyc_GIVX_1545_MONOMER or MetaCyc_GIVX_1868_MONOMER or MetaCyc_GIVX_2169_MONOMER or MetaCyc_GIVX_2633_MONOMER or MetaCyc_GIVX_2653_MONOMER or MetaCyc_GIVX_2807_MONOMER or MetaCyc_GIVX_3057_MONOMER or MetaCyc_GIVX_3331_MONOMER

563. MNXR64120_i, EC 1.14.14.1
   H2O + an oxidized flavoprotein + trans-3-hydroxycotinine ⇌ a reduced flavoprotein + dioxygen + (-)-cotinine  (intracellular)
   Genes: MetaCyc_GIVX_599_MONOMER or MetaCyc_GIVX_795_MONOMER or MetaCyc_GIVX_1545_MONOMER or MetaCyc_GIVX_1868_MONOMER or MetaCyc_GIVX_2169_MONOMER or MetaCyc_GIVX_2633_MONOMER or MetaCyc_GIVX_2653_MONOMER or MetaCyc_GIVX_2807_MONOMER or MetaCyc_GIVX_3057_MONOMER or MetaCyc_GIVX_3331_MONOMER

564. MNXR24689_i, EC 1.14.14.1
   (S)-nicotine + a reduced flavoprotein ⇌ nicotine-Δ1'5'-iminium ion + an oxidized flavoprotein  (intracellular)
   Genes: MetaCyc_GIVX_599_MONOMER or MetaCyc_GIVX_795_MONOMER or MetaCyc_GIVX_1545_MONOMER or MetaCyc_GIVX_1868_MONOMER or MetaCyc_GIVX_2169_MONOMER or MetaCyc_GIVX_2633_MONOMER or MetaCyc_GIVX_2653_MONOMER or MetaCyc_GIVX_2807_MONOMER or MetaCyc_GIVX_3057_MONOMER or MetaCyc_GIVX_3331_MONOMER

565. MNXR24636_i, EC 1.14.14.1
   H2O + an oxidized flavoprotein + 2'-hydroxynicotine ⇌ (S)-nicotine + a reduced flavoprotein + dioxygen  (intracellular)
   Genes: MetaCyc_GIVX_599_MONOMER or MetaCyc_GIVX_795_MONOMER or MetaCyc_GIVX_1545_MONOMER or MetaCyc_GIVX_1868_MONOMER or MetaCyc_GIVX_2169_MONOMER or MetaCyc_GIVX_2633_MONOMER or MetaCyc_GIVX_2653_MONOMER or MetaCyc_GIVX_2807_MONOMER or MetaCyc_GIVX_3057_MONOMER or MetaCyc_GIVX_3331_MONOMER

566. MNXR64151_i, EC 2.4.1.17
   UDP + nicotine-glucuronide ⇌ (S)-nicotine + UDP-alpha-D-glucuronate(3-)  (intracellular)
   Genes: MetaCyc_GIVX_3136_MONOMER

567. MNXR64121_i, EC 2.4.1.17
   H(+) + UDP + trans-3-hydroxycotinine-glucuronide ⇌ trans-3-hydroxycotinine + UDP-alpha-D-glucuronate(3-)  (intracellular)
   Genes: MetaCyc_GIVX_3136_MONOMER

568. MNXR62180_i, EC 2.4.1.17
   H(+) + 3,5,3'-triiodo-L-thyronine acyl β-D-glucuronide + UDP ⇌ 3,3',5-triiodo-L-thyronine + UDP-alpha-D-glucuronate(3-)  (intracellular)
   Genes: MetaCyc_GIVX_3136_MONOMER

569. MNXR62178_i, EC 2.4.1.17
   H(+) + 3,5,3'-triiodo-L-thyronine phenolic β-D-glucuronide + UDP ⇌ 3,3',5-triiodo-L-thyronine + UDP-alpha-D-glucuronate(3-)  (intracellular)
   Genes: MetaCyc_GIVX_3136_MONOMER

570. MNXR64126_i, EC 2.4.1.17
   (-)-cotinine + UDP-alpha-D-glucuronate(3-) ⇌ cotinine-glucuronide + UDP  (intracellular)
   Genes: MetaCyc_GIVX_3136_MONOMER

571. MNXR62182_i, EC 2.4.1.17
   UDP + tetraiodothyroacetate ester glucuronide ⇌ UDP-alpha-D-glucuronate(3-) + tetraiodothyroacetate  (intracellular)
   Genes: MetaCyc_GIVX_3136_MONOMER

572. MNXR62181_i, EC 2.4.1.17
   H(+) + UDP + tetraiodothyroacetate ether glucuronide ⇌ UDP-alpha-D-glucuronate(3-) + tetraiodothyroacetate  (intracellular)
   Genes: MetaCyc_GIVX_3136_MONOMER

573. MNXR58379_i, EC 2.4.1.17
   H(+) + UDP + mycophenolic acid phenolic glucuronide ⇌ mycophenolate + UDP-alpha-D-glucuronate(3-)  (intracellular)
   Genes: MetaCyc_GIVX_3136_MONOMER

574. MNXR58378_i, EC 2.4.1.17
   UDP + mycophenolic acid O-acyl-glucuronide ⇌ mycophenolate + UDP-alpha-D-glucuronate(3-)  (intracellular)
   Genes: MetaCyc_GIVX_3136_MONOMER

575. MNXR63657_i, EC 2.4.1.17
   H(+) + UDP + oleanolate 3 beta-D-glucuronoside ⇌ oleanolate + UDP-alpha-D-glucuronate(3-)  (intracellular)
   Genes: MetaCyc_GIVX_3136_MONOMER

576. MNXR64130_i, EC 1.14.14.1
   hydroxybupropion + H2O + an oxidized flavoprotein ⇌ a reduced flavoprotein + dioxygen + bupropion  (intracellular)
   Genes: MetaCyc_GIVX_599_MONOMER or MetaCyc_GIVX_795_MONOMER or MetaCyc_GIVX_1545_MONOMER or MetaCyc_GIVX_1868_MONOMER or MetaCyc_GIVX_2169_MONOMER or MetaCyc_GIVX_2633_MONOMER or MetaCyc_GIVX_2653_MONOMER or MetaCyc_GIVX_2807_MONOMER or MetaCyc_GIVX_3057_MONOMER or MetaCyc_GIVX_3331_MONOMER

577. MNXR23496_i, EC 1.14.14.1
   H2O + an oxidized flavoprotein + 3,4-dihydroxybenzaldehyde ⇌ a reduced flavoprotein + dioxygen + 4-hydroxybenzaldehyde  (intracellular)
   Genes: MetaCyc_GIVX_599_MONOMER or MetaCyc_GIVX_795_MONOMER or MetaCyc_GIVX_1545_MONOMER or MetaCyc_GIVX_1868_MONOMER or MetaCyc_GIVX_2169_MONOMER or MetaCyc_GIVX_2633_MONOMER or MetaCyc_GIVX_2653_MONOMER or MetaCyc_GIVX_2807_MONOMER or MetaCyc_GIVX_3057_MONOMER or MetaCyc_GIVX_3331_MONOMER

578. MNXR64122_i, EC 1.14.14.1
   5'-hydroxycotinine + H2O + an oxidized flavoprotein ⇌ a reduced flavoprotein + dioxygen + (-)-cotinine  (intracellular)
   Genes: MetaCyc_GIVX_599_MONOMER or MetaCyc_GIVX_795_MONOMER or MetaCyc_GIVX_1545_MONOMER or MetaCyc_GIVX_1868_MONOMER or MetaCyc_GIVX_2169_MONOMER or MetaCyc_GIVX_2633_MONOMER or MetaCyc_GIVX_2653_MONOMER or MetaCyc_GIVX_2807_MONOMER or MetaCyc_GIVX_3057_MONOMER or MetaCyc_GIVX_3331_MONOMER

579. MNXR62772_i, EC 1.14.14.1
   D-mannopyranose + H2O + an oxidized flavoprotein ⇌ a reduced flavoprotein + 1,5-anhydro-D-mannitol + dioxygen  (intracellular)
   Genes: MetaCyc_GIVX_599_MONOMER or MetaCyc_GIVX_795_MONOMER or MetaCyc_GIVX_1545_MONOMER or MetaCyc_GIVX_1868_MONOMER or MetaCyc_GIVX_2169_MONOMER or MetaCyc_GIVX_2633_MONOMER or MetaCyc_GIVX_2653_MONOMER or MetaCyc_GIVX_2807_MONOMER or MetaCyc_GIVX_3057_MONOMER or MetaCyc_GIVX_3331_MONOMER

580. alkane,reduced-flavoprotein:oxygen oxidoreductase (RH-hydroxylating) (MNXR59606_i), EC 1.14.14.1
   H2O + an oxidized flavoprotein + a primary alcohol ⇌ a reduced flavoprotein + A + dioxygen  (intracellular)
   Genes: MetaCyc_GIVX_1855_MONOMER or MetaCyc_GIVX_1995_MONOMER or MetaCyc_GIVX_2035_MONOMER or MetaCyc_GIVX_3874_MONOMER or MetaCyc_GIVX_599_MONOMER or MetaCyc_GIVX_795_MONOMER or MetaCyc_GIVX_1545_MONOMER or MetaCyc_GIVX_1868_MONOMER or MetaCyc_GIVX_2169_MONOMER or MetaCyc_GIVX_2633_MONOMER or MetaCyc_GIVX_2653_MONOMER or MetaCyc_GIVX_2807_MONOMER or MetaCyc_GIVX_3057_MONOMER or MetaCyc_GIVX_3331_MONOMER

581. MNXR62547_i, EC 3.2.1.22
   A + alpha-D-galactose ⇌ H2O + alpha-D-galactoside  (intracellular)
   Genes: MetaCyc_GIVX_459_MONOMER or MetaCyc_GIVX_2737_MONOMER

582. D-alanine:oxygen oxidoreductase (deaminating) (MNXR1423_i), EC 1.4.3.19, 1.4.3.3
   NH4(+) + hydrogen peroxide + pyruvate ⇌ D-alanine zwitterion + H2O + dioxygen  (intracellular)
   Genes: MetaCyc_GIVX_552_MONOMER

583. MNXR62356_i, EC 3.4.16.-
   H(+) + a peptidoglycan tetramer with L,D cross-links (L-lys-D-Asn-L-Lys) + 4 D-alanine zwitterion + Undecaprenyl diphosphate ⇌ 2 a peptidoglycan dimer (tetrapeptide) + 3 H2O  (intracellular)

584. MNXR21182_i
   4 H2O + 2 a peptidoglycan dimer (mycobacteria) ⇌ H(+) + a peptidoglycan with D,D cross-links (mycobacteria) + 4 D-alanine zwitterion + ω, mono-trans,octa-cis-decaprenyl diphosphate  (intracellular)
   Genes: MetaCyc_GIVX_1383_MONOMER

585. MNXR21372_i, EC 2.4.1.-
   H(+) + ω, mono-trans,octa-cis-decaprenyl diphosphate + a peptidoglycan dimer (mycobacteria) ⇌ 2 N-acetylglucosamine--N-acetylmuramyl-(pentapeptide) pyrophosphoryl-decaprenol  (intracellular)

586. MNXR62270_i, EC 2.4.1.227
   H(+) + N-acetylglucosamine--N-acetylmuramyl-(pentapeptide) pyrophosphoryl-decaprenol + UDP ⇌ N-acetylmuramoyl-pentapeptide-diphospho-decaprenol + UDP-N-acetyl-alpha-D-glucosamine(2-)  (intracellular)
   Genes: MetaCyc_GIVX_3054_MONOMER

587. MNXR62269_i, EC 2.7.8.-
   UDP-N-acetylmuramoyl-L-alanyl-D-glutamyl-6-carboxy-L-lysyl-D-alanyl-D-alanine + trans,octacis-decaprenyl phosphate ⇌ N-acetylmuramoyl-pentapeptide-diphospho-decaprenol + UMP(2-)  (intracellular)
   Genes: MetaCyc_GIVX_4266_MONOMER

588. MNXR37391_i, EC 2.7.8.13
   ditrans,octacis-undecaprenyl phosphate + UDP-N-acetylmuramoyl-L-alanyl-γ-D-glutamyl-L-lysyl-D-alanine ⇌ N-acetylmuramoyl-L-alanyl-γ-D-glutamyl-L-lysyl- D-alanyl-diphosphoundecaprenol + UMP(2-)  (intracellular)
   Genes: MetaCyc_GIVX_4266_MONOMER

589. MNXR62354_i, EC 2.4.1.227
   H(+) + N-acetylmuramoyl-L-alanyl-D-glutamyl-L-lysyl-D-alanine-diphosphoundecaprenyl-N-acetylglucosamine + UDP ⇌ N-acetylmuramoyl-L-alanyl-γ-D-glutamyl-L-lysyl- D-alanyl-diphosphoundecaprenol + UDP-N-acetyl-alpha-D-glucosamine(2-)  (intracellular)
   Genes: MetaCyc_GIVX_3054_MONOMER

590. UDP-N-acetyl-D-glucosamine:undecaprenyl-phosphate N-acetyl-D-glucosamine phosphotransferase (MNXR39721_i), EC 2.7.8.33
   UDP-N-acetyl-alpha-D-glucosamine(2-) + ditrans,octacis-undecaprenyl phosphate ⇌ N-acetyl-D-glucosaminyldiphospho-ditrans,octacis-undecaprenol + UMP(2-)  (intracellular)
   Genes: MetaCyc_GIVX_5112_MONOMER

591. MNXR36198_i, EC 2.7.8.13
   UDP-N-acetylmuramoyl-L-alanyl-gamma-D-glutamyl-L-lysyl-D-alanyl-D-alanine(3-) + ditrans,octacis-undecaprenyl phosphate ⇌ undecaprenyldiphosphonato-N-acetylmuramoyl-L-alanyl-D-gamma-glutamyl-L-lysyl-D-alanyl-D-alanine + UMP(2-)  (intracellular)
   Genes: MetaCyc_GIVX_4266_MONOMER

592. MNXR14429_i, EC 3.1.3.2, 3.6.1.29, 3.6.1.5
   H(+) + 2 H(+) + UMP(2-) + 2 phosphate ⇌ UTP (3-) + 2 H2O  (intracellular)

593. RXN-14025
   UMP(2-) + H2O ⇌ uridine + phosphate  (intracellular)
   Genes: MetaCyc_GIVX_3178_MONOMER

594. UDP-N-acetyl-D-mannosamine:N-acetyl-beta-D-glucosaminyldiphosphoundecaprenol beta-1,4-N-acetylmannosaminyltransferase (MNXR56891_i), EC 2.4.1.187
   H(+) + UDP + N-acetyl-beta-D-mannosaminyl-(1->4)-N-acetyl-D-glucosaminyl undecaprenyl diphosphate ⇌ N-acetyl-D-glucosaminyldiphospho-ditrans,octacis-undecaprenol + UDP-N-acetyl-alpha-D-mannosamine  (intracellular)
   Genes: MetaCyc_GIVX_5115_MONOMER

595. MNXR21181_i
   4 H2O + 2 a peptidoglycan dimer (mycobacteria) ⇌ H(+) + a peptidoglycan with L,D cross-links (mycobacteria) + 4 D-alanine zwitterion + ω, mono-trans,octa-cis-decaprenyl diphosphate  (intracellular)

596. UDP-N-acetylmuramoyl-L-alanyl-D-glutamyl-6-carboxy-L-lysyl-D-alanyl-D-alanine carboxypeptidase (MNXR60968_i), EC 3.4.17.8
   D-alanine zwitterion + UDP-N-acetylmuramoyl-L-alanyl-D-glutamyl-meso-2,6-diaminoheptanedioate-D-alanine(4-) ⇌ UDP-N-acetylmuramoyl-L-alanyl-D-glutamyl-6-carboxy-L-lysyl-D-alanyl-D-alanine + H2O  (intracellular)
   Genes: MetaCyc_GIVX_2917_MONOMER

597. MNXR35070_i, EC 3.4.17.14
   D-alanine zwitterion + UDP-N-acetylmuramoyl-L-alanyl-γ-D-glutamyl-L-lysyl-D-alanine ⇌ UDP-N-acetylmuramoyl-L-alanyl-gamma-D-glutamyl-L-lysyl-D-alanyl-D-alanine(3-) + H2O  (intracellular)
   Genes: MetaCyc_GIVX_2917_MONOMER

598. MNXR26369_i, EC 6.3.2.10
   H(+) + UDP-N-acetylmuramoyl-L-alanyl-gamma-D-glutamyl-L-lysyl-D-alanyl-D-alanine(3-) + ADP + phosphate ⇌ ATP + D-alanyl-D-alanine + UDP-N-acetylmuramoyl-L-alanyl-D-gamma-glutamyl-L-lysine(3-)  (intracellular)
   Genes: MetaCyc_GIVX_214_MONOMER or MetaCyc_GIVX_784_MONOMER

599. MNXR19855_i, EC 3.4.17.13
   D-alanine zwitterion + N-Acetyl-D-glucosaminyl-N-acetylmuramoyl-L-Ala-D-glutamyl-6-carboxy-L-lysine ⇌ N-Acetyl-D-glucosaminyl-N-acetylmuramoyl-L-Ala-D-glutamyl-6-carboxy-L-lysyl-D-alanine + H2O  (intracellular)
   Genes: MetaCyc_GIVX_1461_MONOMER

600. MNXR26737_i, EC 3.4.17.13
   H2O + L-alanyl-gamma-D-glutamyl-meso-diaminopimelate-D-alanine ⇌ L-alanyl-gamma-D-glutamyl-meso-diaminopimelate + D-alanine zwitterion  (intracellular)
   Genes: MetaCyc_GIVX_1461_MONOMER

601. MNXR62358_i, EC 3.4.16.4
   H(+) + a peptidoglycan with D,D cross-link (E. faecium) + 4 D-alanine zwitterion + Undecaprenyl diphosphate ⇌ 2 a peptidoglycan dimer (E. faeciums) + 3 H2O  (intracellular)
   Genes: MetaCyc_GIVX_2917_MONOMER or MetaCyc_GIVX_14_MONOMER or MetaCyc_GIVX_479_MONOMER or MetaCyc_GIVX_4361_MONOMER or MetaCyc_GIVX_4380_MONOMER

602. MNXR62357_i, EC 2.4.1.129
   H(+) + a peptidoglycan dimer (E. faeciums) + Undecaprenyl diphosphate ⇌ 2 N-acetylmuramoyl-L-alanyl-D-isoglutaminyl-N-(β-D-asparaginyl)-L-lysyl-D-alanyl-D-alanine-diphosphoundecaprenyl-N-acetylglucosamine  (intracellular)
   Genes: MetaCyc_GIVX_1383_MONOMER

603. MNXR62348_i, EC 3.4.16.4
   a peptidoglycan dimer (meso-diaminopimelate containing) + 2 H2O ⇌ a peptidoglycan with D,D cross-links (meso-diaminopimelate containing) + 2 D-alanine zwitterion + Undecaprenyl diphosphate  (intracellular)
   Genes: MetaCyc_GIVX_2917_MONOMER or MetaCyc_GIVX_14_MONOMER or MetaCyc_GIVX_479_MONOMER or MetaCyc_GIVX_4361_MONOMER or MetaCyc_GIVX_4380_MONOMER

604. MNXR62278_i, EC 3.4.16.4
   H(+) + a peptidoglycan with D,D cross-link (S. aureus) + 4 D-alanine zwitterion + Undecaprenyl diphosphate ⇌ 2 a peptidoglycan dimer (S. aureus) + 3 H2O  (intracellular)
   Genes: MetaCyc_GIVX_2917_MONOMER or MetaCyc_GIVX_14_MONOMER or MetaCyc_GIVX_479_MONOMER or MetaCyc_GIVX_4361_MONOMER or MetaCyc_GIVX_4380_MONOMER

605. MNXR62347_i, EC 2.4.1.129
   H(+) + a peptidoglycan dimer (S. aureus) + Undecaprenyl diphosphate ⇌ 2 undecaprenyldiphospho-N-acetyl-(N-acetylglucosaminyl)muramoyl-L-alanyl-D-isoglutaminyl-(glycyl)5-L-lysyl-D-alanyl-D-alanine  (intracellular)
   Genes: MetaCyc_GIVX_1383_MONOMER

606. MNXR19851_i, EC 3.4.16.4
   D-alanine zwitterion + a N-acetylglucosamine--N-acetylmuramyl-(tetrapeptide) pyrophosphoryl-undecaprenol ⇌ a lipid II + H2O  (intracellular)
   Genes: MetaCyc_GIVX_2917_MONOMER or MetaCyc_GIVX_14_MONOMER or MetaCyc_GIVX_479_MONOMER or MetaCyc_GIVX_4361_MONOMER or MetaCyc_GIVX_4380_MONOMER

607. MNXR61525_i, EC 2.4.1.129
   undecaprenyldiphosphonato-N-acetyl-(N-acetylglucosaminyl)muramoyl-L-alanyl-gamma-D-glutamyl-L-lysyl-D-alanyl-D-alanine + peptidoglycan ⇌ peptidoglycan + Undecaprenyl diphosphate  (intracellular)
   Genes: MetaCyc_GIVX_1383_MONOMER

608. MNXR61699_i, EC 3.2.1.17
   H2O + peptidoglycan ⇌ N-acetyl-D-glucosamine + a peptidoglycan with cleaved N-acetyl-glucosamine  (intracellular)
   Genes: MetaCyc_GIVX_2281_MONOMER or MetaCyc_GIVX_2403_MONOMER

609. MNXR61806_i, EC 3.4.24.32, 3.5.1.28
   H2O + peptidoglycan ⇌ N-acetylmuramate + a peptide  (intracellular)
   Genes: MetaCyc_GIVX_169_MONOMER or MetaCyc_GIVX_1035_MONOMER or MetaCyc_GIVX_1066_MONOMER or MetaCyc_GIVX_2028_MONOMER or MetaCyc_GIVX_2031_MONOMER or MetaCyc_GIVX_3062_MONOMER or MetaCyc_GIVX_3168_MONOMER or MetaCyc_GIVX_4084_MONOMER or MetaCyc_GIVX_4615_MONOMER